AGORA2 Escherichia coli 88 0221: Valine, leucine, and isoleucine metabolism
Organism: Escherichia coli 88 0221
32 reactions and 35 genes.

reaction | equation | compartment | EC | gene rule | PMID
acyl-CoA dehydrogenase (Isobutiryl-CoA) | 2 isobutyryl-CoA(4-) + O2 → 2 2-Methylprop-2-enoyl-CoA + 2 H2O | cytosol | 1.3.8.1 | BD07_RS21370 | -
(2S)-alpha-Leucine 2,3-aminomutase | L-leucine ⇌ (3R)-beta-Leucine | cytosol | - | BD07_RS09795 | -
dihydroxy-acid dehydratase (2,3-dihydroxy-3-methylbutanoate) | (R)-2,3-Dihydroxy-3-methylbutanoate → 3-methyl-2-oxobutanoate + H2O | cytosol | 4.2.1.9 | 1005397.3.4650.peg | -
3-methyl-2-oxobutanoate synthase | 3-Carboxy-3-hydroxy-4-methylpentanoate + CoA + H+ ⇌ 3-methyl-2-oxobutanoate + Acetyl-CoA + H2O | cytosol | 2.3.3.13, 4.1.3.12 | 1005397.3.326.peg | -
Valine Transaminase | 2-Oxoglutarate + L-valine ⇌ 3-methyl-2-oxobutanoate + L-glutamate | cytosol | 2.6.1.42, 2.6.1.6 | 1005397.3.4649_18.peg | -
Valine-pyruvate aminotransferase, reversible | Pyruvate + L-valine ⇌ 3-methyl-2-oxobutanoate + L-alanine | cytosol | 2.6.1.66 | 1005397.3.4410.peg | -
Isoleucine Transaminase | 2-Oxoglutarate + L-isoleucine ⇌ 3-methyl-2-oxopentanoate + L-glutamate | cytosol | 2.6.1.42 | 1005397.3.4649_18.peg | -
2-oxoisovalerate dehydrogenase (acylating; 3-methyl-2-oxopentanoate) | 3-methyl-2-oxopentanoate + CoA + NAD+ → 2-methylbutanoyl-CoA(4-) + CO2 + NADH | cytosol | 1.2.1.25 | - | -
(S)-2-methylbutanoyl-CoA:oxygen 2,3-oxidoreductase | 2 2-methylbutanoyl-CoA(4-) + O2 → 2 2-methylcrotonoyl-CoA(4-) + 2 H2O | cytosol | 1.3.8.1 | BD07_RS21370 | -
Leucine Transaminase | 2-Oxoglutarate + L-leucine ⇌ 4-methyl-2-oxopentanoate + L-glutamate | cytosol | 2.6.1.42, 2.6.1.6, 2.6.1.67 | 1005397.3.4649_18.peg | -
2-oxoisovalerate dehydrogenase (acylating; 4-methyl-2-oxopentaoate) | 4-methyl-2-oxopentanoate + CoA + NAD+ ⇌ CO2 + Isovaleryl-CoA + NADH | cytosol | 1.2.1.25 | - | -
3 hydroxyisobutyrate dehydrogenase | 3-hydroxy-2-methylpropanoate + NAD+ → 2-methyl-3-oxopropanoate + H+ + NADH | cytosol | 1.1.1.31 | BD07_RS01865 or BD07_RS09445 | -
(2R,3S)-3-methylmalate:NAD+ oxidoreductase | D-erythro-3-Methylmalate + NAD+ → 2-Oxobutanoate + CO2 + NADH | cytosol | - | 1005397.3.325.peg | -
(S)-2-Aceto-2-hydroxybutanoate pyruvate-lyase (carboxylating) | 2-Oxobutanoate + Hydroxy ethyl Thiamin diphosphate ⇌ (S)-2-Aceto-2-hydroxybutanoate + Thiamine diphosphate | cytosol | 2.2.1.6 | 1005397.3.330_6.peg or 1005397.3.331_7.peg or 1005397.3.4559_7.peg or 1005397.3.4560_6.peg or 1005397.3.4647_6.peg or 1005397.3.4648_7.peg | -
(S)-2-Aceto-2-hydroxybutanoate isomerase | (S)-2-Aceto-2-hydroxybutanoate ⇌ (R)-3-Hydroxy-3-methyl-2-oxopentanoate | cytosol | 1.1.1.86, 5.4.99.3 | (WP_001301798.1 or BD07_RS02210) or (BD07_RS02210 or WP_001301798.1) | -
(R)-2,3-Dihydroxy-3-methylpentanoate:NADP+ oxidoreductase | (R)-2,3-Dihydroxy-3-methylpentanoate + NADP+ ⇌ (R)-3-Hydroxy-3-methyl-2-oxopentanoate + H+ + NADPH | cytosol | 1.1.1.86 | (WP_001301798.1 or BD07_RS02210) or (BD07_RS02210 or WP_001301798.1) | -
ketol-acid reductoisomerase (2-Acetolactate) | (S)-2-Aceto-2-hydroxybutanoate + H+ + NADPH ⇌ (R)-2,3-Dihydroxy-3-methylpentanoate + NADP+ | cytosol | 1.1.1.86 | 1005397.3.4653.peg | -
Dihydroxy-acid dehydratase (2,3-dihydroxy-3-methylpentanoate) | (R)-2,3-Dihydroxy-3-methylpentanoate → 3-methyl-2-oxopentanoate + H2O | cytosol | 4.2.1.9 | 1005397.3.4650.peg | -
pyruvatethiamin diphosphate acetaldehydetransferase | H+ + Pyruvate + Thiamine diphosphate → CO2 + Hydroxy ethyl Thiamin diphosphate | cytosol | 2.2.1.6 | ((BD07_RS02650 or BD07_RS22210 or BD07_RS02240) and (WP_001301948.1 or BD07_RS02235 or BD07_RS22205 or BD07_RS02655)) or (WP_000003820.1 or BD07_RS22040) or (WP_000168421.1 or WP_000751612.1) | -
2-Acetolactate pyruvate-lyase (carboxylating) | (S)-2-Acetolactate + Thiamine diphosphate ⇌ Hydroxy ethyl Thiamin diphosphate + Pyruvate | cytosol | 2.2.1.6 | 1005397.3.330_6.peg or 1005397.3.331_7.peg or 1005397.3.4559_7.peg or 1005397.3.4560_6.peg or 1005397.3.4647_6.peg or 1005397.3.4648_7.peg | -
acetolactate synthase | H+ + 2 Pyruvate → (S)-2-Acetolactate + CO2 | cytosol | 2.2.1.6 | WP_000751612.1 or WP_000168421.1 | -
(S)-2-Acetolactate isomerase | (S)-2-Acetolactate ⇌ 2-Oxo-3-hydroxyisovalerate | cytosol | 5.4.99.3, 1.1.1.86 | 1005397.3.4653.peg | -
ketol-acid reductoisomerase (2,3-dihydroxy-3-methylbutanoate) | (R)-2,3-Dihydroxy-3-methylbutanoate + NADP+ ⇌ 2-Oxo-3-hydroxyisovalerate + H+ + NADPH | cytosol | 1.1.1.86 | 1005397.3.4653.peg | -
ketol-acid reductoisomerase (2,3-dihydroxy-3-methylbutanoate) | (R)-2,3-Dihydroxy-3-methylbutanoate + NADP+ ⇌ (S)-2-Acetolactate + H+ + NADPH | cytosol | 1.1.1.86 | 1005397.3.4653.peg | -
Lipoamide synthase | S-Acetyldihydrolipoamide + Thiamine diphosphate → Hydroxy ethyl Thiamin diphosphate + lipoamide | cytosol | 1.2.4.1 | BD07_RS22040 or WP_000003820.1 | -
3-isopropylmalate dehydrogenase (EC 1.1.1.85) | 3-Carboxy-2-hydroxy-4-methylpentanoate + NAD+ ⇌ 3-Carboxy-4-methyl-2-oxopentanoate + H+ + NADH | cytosol | 1.1.1.85 | 1005397.3.325.peg | -
2-Oxo-4-methyl-3-carboxypentanoate decarboxylation | 3-Carboxy-4-methyl-2-oxopentanoate + H+ → 4-methyl-2-oxopentanoate + CO2 | cytosol | 1.1.1.85 | - | -
3-isopropylmalate dehydratase | 3-Carboxy-2-hydroxy-4-methylpentanoate ⇌ 2-Isopropylmaleate + H2O | cytosol | 4.2.1.33 | 1005397.3.323_16.peg or 1005397.3.324_15.peg | -
2-isopropylmalate hydratase | 2-Isopropylmaleate + H2O ⇌ 3-Carboxy-3-hydroxy-4-methylpentanoate | cytosol | 4.2.1.33 | 1005397.3.323_16.peg or 1005397.3.324_15.peg | -
2-Methylacetyl-CoA thiolase | 2-methylacetoacetyl-CoA(4-) + CoA → Acetyl-CoA + Propanoyl-CoA | cytosol | 2.3.1.16 | BD07_RS09440 or BD07_RS01870 | -
Methylmalonyl Coenzyme A Decarboxylase | H+ + (S)-methylmalonyl-CoA(5-) → CO2 + Propanoyl-CoA | cytosol | 4.1.1.9 | WP_000122080.1 or BD07_RS06520 | -
(2R,3S)-2-methylmalyl-CoA hydro-lyase (2-methylfumaryl-CoA-forming) | L-erythro-3-Methylmalyl-CoA ⇌ H2O + H+ + Mesaconyl-CoA | cytosol | - | BD07_RS09445 or BD07_RS01865 | -

Genes: WP_001301798.1, BD07_RS02210, 1005397.3.326.peg, 1005397.3.330_6.peg, 1005397.3.331_7.peg, 1005397.3.4559_7.peg, 1005397.3.4560_6.peg, 1005397.3.4647_6.peg, 1005397.3.4648_7.peg, WP_000751612.1, WP_000168421.1, BD07_RS02650, BD07_RS22210, BD07_RS02240, WP_001301948.1, BD07_RS02235, BD07_RS22205, BD07_RS02655, WP_000003820.1, BD07_RS22040, BD07_RS21370, 1005397.3.4653.peg, BD07_RS09795, 1005397.3.4650.peg, BD07_RS01865, BD07_RS09445, 1005397.3.4649_18.peg, 1005397.3.325.peg, 1005397.3.323_16.peg, 1005397.3.324_15.peg, BD07_RS09440, BD07_RS01870, WP_000122080.1, BD07_RS06520, 1005397.3.4410.peg